863372.38 (emmamglass/ProbioticsAndWomensHealth): Taurine and hypotaurine metabolism
Organism: Herbaspirillum huttiense
4 reactions and 8 genes.
The model file names no subsystems; reactions are grouped by the subsystem or pathway that their identifiers have in BiGG, VMH, KEGG or MetaCyc, so a group may be only a fragment of its pathway.
Identifiers like hhf:E2K99_09380 are KEGG genes, often of other species, which seem to stand in for this genome's matching genes.

1. (5-L-Glutamyl)-Peptide:Taurine 5-Glutamyltransferase (rxn06025_c), EC 2.3.2.2
   Taurine + (5-L-Glutamyl)-peptide <-> 5-Glutamyl-taurine + Peptide  (cytosol)
   Genes: hhf:E2K99_09380 or xcc:XCC0291 or hhf:E2K99_05130

2. Taurine, 2-oxoglutarate:O2 oxidoreductase (sulfite-forming) (rxn03630_c), EC 1.14.11.17
   O2 + 2-Oxoglutarate + Taurine -> Aminoacetaldehyde + CO2 + Succinate + Sulfite  (cytosol)
   Genes: hhf:E2K99_24540 or palh:B1H58_05780

3. Acetate Kinase (Ec:2.7.2.1) (rxn34299_c), EC 2.7.2.15
   ATP + Acetate <-> Acetylphosphate + ADP  (cytosol)
   Genes: achr:C2U31_11105 or hhf:E2K99_01405

4. Acetyl-Coa:Phosphate Acetyltransferase (rxn34298_c), EC 2.3.1.8
   Phosphate + Acetyl-CoA <-> CoA + Acetylphosphate  (cytosol)
   Genes: hhf:E2K99_01400

Genes: hhf:E2K99_09380, xcc:XCC0291, hhf:E2K99_05130, hhf:E2K99_24540, palh:B1H58_05780, achr:C2U31_11105, hhf:E2K99_01405, hhf:E2K99_01400